Cardiolipin Biosynthesis CL(16:1(9Z)/18:0/20:5(5Z,8Z,11Z,14Z,17Z)/18:4(6Z,9Z,12Z,15Z)) (SMP0209969)

Organism: Homo sapiens
Category: Metabolic

Description
Cardiolipin (CL) is an important component of the inner mitochondrial membrane where it constitutes about 20% of the total lipid composition. It is essential for the optimal function of numerous enzymes that are involved in mitochondrial energy metabolism (Wikipedia). Cardiolipin biosynthesis occurs mainly in the mitochondria, but there also exists an alternative synthesis route for CDP-diacylglycerol that takes place in the endoplasmic reticulum. This second route may supplement this pathway. All membrane-localized enzymes are coloured dark green in the image. First, dihydroxyacetone phosphate (or glycerone phosphate) from glycolysis is used by the cytosolic enzyme glycerol-3-phosphate dehydrogenase [NAD(+)] to synthesize sn-glycerol 3-phosphate. Second, the mitochondrial outer membrane enzyme glycerol-3-phosphate acyltransferase esterifies an acyl-group to the sn-1 position of sn-glycerol 3-phosphate to form 1-acyl-sn-glycerol 3-phosphate (lysophosphatidic acid or LPA). Third, the enzyme 1-acyl-sn-glycerol-3-phosphate acyltransferase converts LPA into phosphatidic acid (PA or 1,2-diacyl-sn-glycerol 3-phosphate) by esterifying an acyl-group to the sn-2 position of the glycerol backbone. PA is then transferred to the inner mitochondrial membrane to continue cardiolipin synthesis. Fourth, magnesium-dependent phosphatidate cytidylyltransferase catalyzes the conversion of PA into CDP-diacylglycerol. Fifth, CDP-diacylglycerol--glycerol-3-phosphate 3-phosphatidyltransferase synthesizes phosphatidylglycerophosphate (PGP). Sixth, phosphatidylglycerophosphatase and protein-tyrosine phosphatase dephosphorylates PGP to form phosphatidylglycerol (PG). Last, cardiolipin synthase catalyzes the synthesis of cardiolipin by transferring a phosphatidyl group from a second CDP-diacylglycerol to PG. It requires a divalent metal cation cofactor.

References
PMID 16678169, PMID 21173190, PMID 22409430, PMID 16460752, PMID 24549054, PMID 7772607, PMID 14702039, PMID 17974005